AGORA2 Staphylococcus epidermidis BCM HMP0060: Methane metabolism
Organism: Staphylococcus epidermidis BCM HMP0060
3 reactions and 3 genes.

reaction | equation | compartment | EC | gene rule | PMID
D-arabino-3-Hexulose 6-phosphate formaldehyde-lyase | formaldehyde + D-ribulose 5-phosphate(2-) <=> D-arabino-6-Phospho-hex-3-ulose | cytosol | 4.1.2.43 | HMPREF0789_RS07580 | -
6-phospho-3-hexuloisomerase | D-arabino-6-Phospho-hex-3-ulose <=> D-Fructose 6-phosphate | cytosol | 5.3.1.27 | HMPREF0789_RS07575 | -
5,10-Methylenetetrahydromethanopterin: NADP+ Oxidoreductase | 5,10-Methylenetetrahydromethanopterin + NADP+ <=> 5,10-Methenyl-5,6,7,8-tetrahydromethanopterin + NADPH | cytosol | - | WP_002438089.1 | -